One subsystem of SRR9205695.asm1 (Gibbons-Lab/2021_microbiome_course_data), a genome-scale metabolic model of an organism or community that the file does not name: 94 reactions and 12 genes.
The model file names no subsystems; reactions are grouped by the subsystem or pathway that their identifiers have in BiGG, VMH, KEGG or MetaCyc, so a group may be only a fragment of its pathway.

1. 2 acyl acyl carrier protein glycerophospho glycerol acyltransferase  n C160
   2-Acyl-sn-glycero-3-phosphoglycerol (n-C16:1) + Cis-hexadec-9-enoyl-[acyl-carrier protein] (n-C16:1) -> Acyl carrier protein + Phosphatidylglycerol (dihexadec-9-enoyl, n-C16:1)  (cytosol)
   Genes: k141_44_33

2. 2 acyl acyl carrier protein glycerophospho glycerol acyltransferase  n C160
   2-Acyl-sn-glycero-3-phosphoethanolamine (n-C16:1) + Cis-hexadec-9-enoyl-[acyl-carrier protein] (n-C16:1) -> Acyl carrier protein + Phosphatidylethanolamine (dihexadec-9enoyl, n-C16:1)  (cytosol)
   Genes: k141_44_33

3. 2-acyl-glycerophospho-ethanolamine acyltransferase (n-C12:0)
   2-Acyl-sn-glycero-3-phosphoethanolamine (n-C12:0) + ATP + Dodecanoate (n-C12:0) -> AMP + Phosphatidylethanolamine (didodecanoyl, n-C12:0) + Diphosphate  (cytosol)
   Genes: k141_35_32
   MetaNetX MNXR94757

4. 2-acyl-glycerophospho-ethanolamine acyltransferase (n-C14:0)
   2-Acyl-sn-glycero-3-phosphoethanolamine (n-C14:0) + ATP + Tetradecanoate (n-C14:0) -> AMP + Phosphatidylethanolamine (ditetradecanoyl, n-C14:0) + Diphosphate  (cytosol)
   Genes: k141_35_32
   MetaNetX MNXR94758

5. 2-acyl-glycerophospho-ethanolamine acyltransferase (n-C16:0), EC 2.3.1.40
   2-Acyl-sn-glycero-3-phosphoethanolamine (n-C16:0) + ATP + Hexadecanoate (n-C16:0) -> AMP + Phosphatidylethanolamine (dihexadecanoyl, n-C16:0) + Diphosphate  (cytosol)
   Genes: k141_35_32
   MetaNetX MNXR94760

6. 2-acyl-glycerophospho-ethanolamine acyltransferase (n-C16:1)
   2-Acyl-sn-glycero-3-phosphoethanolamine (n-C16:1) + ATP + Hexadecenoate (n-C16:1) -> AMP + Phosphatidylethanolamine (dihexadec-9enoyl, n-C16:1) + Diphosphate  (cytosol)
   Genes: k141_35_32
   MetaNetX MNXR94761

7. 2-acyl-glycerophospho-ethanolamine acyltransferase (n-C18:0), EC 2.3.1.40
   2-Acyl-sn-glycero-3-phosphoethanolamine (n-C18:0) + ATP + Octadecanoate (n-C18:0) -> AMP + Phosphatidylethanolamine (dioctadecanoyl, n-C18:0) + Diphosphate  (cytosol)
   Genes: k141_35_32
   MetaNetX MNXR94762

8. 2-acyl-glycerophospho-ethanolamine acyltransferase (n-C18:1)
   2-Acyl-sn-glycero-3-phosphoethanolamine (n-C18:1) + ATP + Octadecenoate (n-C18:1) -> AMP + Phosphatidylethanolamine (dioctadec-11-enoyl, n-C18:1) + Diphosphate  (cytosol)
   Genes: k141_35_32
   MetaNetX MNXR94763

9. 2-acyl-glycerophospho-glycerol acyltransferase (n-C12:0)
   2-Acyl-sn-glycero-3-phosphoglycerol (n-C12:0) + ATP + Dodecanoate (n-C12:0) -> AMP + Phosphatidylglycerol (didodecanoyl, n-C12:0) + Diphosphate  (cytosol)
   Genes: k141_35_32
   MetaNetX MNXR94771

10. 2-acyl-glycerophospho-glycerol acyltransferase (n-C16:0)
   2-Acyl-sn-glycero-3-phosphoglycerol (n-C16:0) + ATP + Hexadecanoate (n-C16:0) -> AMP + Phosphatidylglycerol (dihexadecanoyl, n-C16:0) + Diphosphate  (cytosol)
   Genes: k141_35_32
   MetaNetX MNXR94774

11. Cardiolipin synthase (n-C16:0)
   2 Phosphatidylglycerol (dihexadecanoyl, n-C16:0) <-> Cardiolipin (tetrahexadecanoyl, n-C16:0) + Glycerol  (cytosol)
   Genes: k141_62_188
   MetaNetX MNXR96784

12. CLS
   CDP-1,2-dihexadecanoylglycerol + Phosphatidylglycerol (dihexadecanoyl, n-C16:0) <-> Cardiolipin (tetrahexadecanoyl, n-C16:0) + CMP + H+  (cytosol)

13. 2-acyl-glycerophospho-glycerol acyltransferase (n-C16:1)
   2-Acyl-sn-glycero-3-phosphoglycerol (n-C16:1) + ATP + Hexadecenoate (n-C16:1) -> AMP + Phosphatidylglycerol (dihexadec-9-enoyl, n-C16:1) + Diphosphate  (cytosol)
   Genes: k141_35_32
   MetaNetX MNXR94775

14. 2-acyl-glycerophospho-glycerol acyltransferase (n-C18:0)
   2-Acyl-sn-glycero-3-phosphoglycerol (n-C18:0) + ATP + Octadecanoate (n-C18:0) -> AMP + Phosphatidylglycerol (dioctadecanoyl, n-C18:0) + Diphosphate  (cytosol)
   Genes: k141_35_32
   MetaNetX MNXR94776

15. 2-acyl-glycerophospho-glycerol acyltransferase (n-C18:1)
   2-Acyl-sn-glycero-3-phosphoglycerol (n-C18:1) + ATP + Octadecenoate (n-C18:1) -> AMP + Phosphatidylglycerol (dioctadec-11-enoyl, n-C18:1) + Diphosphate  (cytosol)
   Genes: k141_35_32
   MetaNetX MNXR94777

16. Acyl-(acyl carrier protein):phosphate acyltransferase (C12:0)
   Dodecanoyl-ACP (n-C12:0ACP) + H+ + Phosphate -> Acyl carrier protein + Dodecanoly-phosphate (n-C12:0)  (cytosol)
   Genes: k141_39_497 or (k141_15_9 and k141_39_497)
   MetaNetX MNXR95395

17. Acyl-phosphate:glycerol-3-phosphate acyltransferase (C12:0)
   Dodecanoly-phosphate (n-C12:0) + Glycerol 3-phosphate -> 1-dodecanoyl-sn-glycerol 3-phosphate + H+ + Phosphate  (cytosol)
   Genes: k141_50_27
   MetaNetX MNXR95869

18. 1-tetradecanoyl-sn-glycerol 3-phosphate O-acyltransferase (n-C12:0), EC 2.3.1.51
   1-dodecanoyl-sn-glycerol 3-phosphate + Dodecanoyl-ACP (n-C12:0ACP) -> Acyl carrier protein + 1,2-didodecanoyl-sn-glycerol 3-phosphate  (cytosol)
   Genes: k141_26_92
   MetaNetX MNXR95558

19. CDP-diacylglycerol synthetase (n-C12:0), EC 2.7.7.41
   CTP + H+ + 1,2-didodecanoyl-sn-glycerol 3-phosphate -> CDP-1,2-didodecanoylglycerol + Diphosphate  (cytosol)
   Genes: k141_61_79
   MetaNetX MNXR97154

20. Phosphatidylglycerol synthase (n-C12:0), EC 2.7.8.5
   CDP-1,2-didodecanoylglycerol + Glycerol 3-phosphate -> CMP + H+ + Phosphatidylglycerophosphate (didodecanoyl, n-C12:0)  (cytosol)
   MetaNetX MNXR102589

21. Acyl-(acyl carrier protein):phosphate acyltransferase (C14:1)
   H+ + Phosphate + Cis-tetradec-7-enoyl-[acyl-carrier protein] (n-C14:1) -> Acyl carrier protein + Tetradecanoyl-phosphate (n-C14:1)  (cytosol)
   Genes: k141_39_497 or (k141_15_9 and k141_39_497)
   MetaNetX MNXR95397

22. Acyl-phosphate:glycerol-3-phosphate acyltransferase (C14:1)
   Glycerol 3-phosphate + Tetradecanoyl-phosphate (n-C14:1) -> 1-tetradec-7-enoyl-sn-glycerol 3-phosphate + H+ + Phosphate  (cytosol)
   Genes: k141_50_27
   MetaNetX MNXR95871

23. 1-tetradec-7-enoyl-sn-glycerol 3-phosphate O-acyltransferase (n-C14:1), EC 2.3.1.51
   1-tetradec-7-enoyl-sn-glycerol 3-phosphate + Cis-tetradec-7-enoyl-[acyl-carrier protein] (n-C14:1) -> Acyl carrier protein + 1,2-ditetradec-7-enoyl-sn-glycerol 3-phosphate  (cytosol)
   Genes: k141_26_92
   MetaNetX MNXR95560

24. CDP-diacylglycerol synthetase (n-C14:1), EC 2.7.7.41
   CTP + H+ + 1,2-ditetradec-7-enoyl-sn-glycerol 3-phosphate -> CDP-1,2-ditetradec-7-enoylglycerol + Diphosphate  (cytosol)
   Genes: k141_61_79
   MetaNetX MNXR97156

25. Phosphatidylglycerol synthase (n-C14:1)
   CDP-1,2-ditetradec-7-enoylglycerol + Glycerol 3-phosphate -> CMP + H+ + Phosphatidylglycerophosphate (ditetradec-7-enoyl, n-C14:1)  (cytosol)
   MetaNetX MNXR102591

26. Acyl-(acyl carrier protein):phosphate acyltransferase (C16:1)
   H+ + Cis-hexadec-9-enoyl-[acyl-carrier protein] (n-C16:1) + Phosphate -> Acyl carrier protein + Hexadecanoyl-phosphate (n-C16:1)  (cytosol)
   Genes: k141_39_497 or (k141_15_9 and k141_39_497)
   MetaNetX MNXR95399

27. Acyl-phosphate:glycerol-3-phosphate acyltransferase (C16:1)
   Glycerol 3-phosphate + Hexadecanoyl-phosphate (n-C16:1) -> 1-hexadec-9-enoyl-sn-glycerol 3-phosphate + H+ + Phosphate  (cytosol)
   Genes: k141_50_27
   MetaNetX MNXR95873

28. 1-hexadec-7-enoyl-sn-glycerol 3-phosphate O-acyltransferase (n-C16:1), EC 2.3.1.51
   1-hexadec-9-enoyl-sn-glycerol 3-phosphate + Cis-hexadec-9-enoyl-[acyl-carrier protein] (n-C16:1) -> Acyl carrier protein + 1,2-dihexadec-9-enoyl-sn-glycerol 3-phosphate  (cytosol)
   Genes: k141_26_92
   MetaNetX MNXR95564

29. CDP-diacylglycerol synthetase (n-C16:1), EC 2.7.7.41
   CTP + H+ + 1,2-dihexadec-9-enoyl-sn-glycerol 3-phosphate -> CDP-1,2-dihexadec-9-enoylglycerol + Diphosphate  (cytosol)
   Genes: k141_61_79
   MetaNetX MNXR97159

30. Phosphatidylglycerol synthase (n-C16:1), EC 2.7.8.5
   CDP-1,2-dihexadec-9-enoylglycerol + Glycerol 3-phosphate -> CMP + H+ + Phosphatidylglycerophosphate (dihexadec-9-enoyl, n-C16:1)  (cytosol)
   MetaNetX MNXR102594

31. Diacylglycerol kinase (n-C14:0)
   1,2-Diacyl-sn-glycerol (ditetradecanoyl, n-C14:0) + ATP -> ADP + H+ + 1,2-ditetradecanoyl-sn-glycerol 3-phosphate  (cytosol)
   MetaNetX MNXR97092

32. CDP-diacylglycerol synthetase (n-C14:0), EC 2.7.7.41
   CTP + H+ + 1,2-ditetradecanoyl-sn-glycerol 3-phosphate -> CDP-1,2-ditetradecanoylglycerol + Diphosphate  (cytosol)
   Genes: k141_61_79
   MetaNetX MNXR97155

33. Phosphatidylglycerol synthase (n-C14:0)
   CDP-1,2-ditetradecanoylglycerol + Glycerol 3-phosphate -> CMP + H+ + Phosphatidylglycerophosphate (ditetradecanoyl, n-C14:0)  (cytosol)
   MetaNetX MNXR102590

34. Phosphatidylglycerol phosphate phosphatase (n-C14:0)
   H2O + Phosphatidylglycerophosphate (ditetradecanoyl, n-C14:0) -> Phosphatidylglycerol (ditetradecanoyl, n-C14:0) + Phosphate  (cytosol)
   MetaNetX MNXR102561

35. Diacylglycerol kinase (n-C16:0), EC 2.7.1.107
   1,2-Diacyl-sn-glycerol (dihexadecanoyl, n-C16:0) + ATP -> ADP + H+ + 1,2-dihexadecanoyl-sn-glycerol 3-phosphate  (cytosol)
   Genes: k141_50_12
   MetaNetX MNXR97094

36. CDP-diacylglycerol synthetase (n-C16:0), EC 2.7.7.41
   CTP + H+ + 1,2-dihexadecanoyl-sn-glycerol 3-phosphate -> CDP-1,2-dihexadecanoylglycerol + Diphosphate  (cytosol)
   Genes: k141_61_79
   MetaNetX MNXR97157

37. Phosphatidylglycerol synthase (n-C16:0), EC 2.7.8.5
   CDP-1,2-dihexadecanoylglycerol + Glycerol 3-phosphate -> CMP + H+ + Phosphatidylglycerophosphate (dihexadecanoyl, n-C16:0)  (cytosol)
   MetaNetX MNXR102592

38. Diacylglycerol kinase (n-C18:0)
   1,2-Diacyl-sn-glycerol (dioctadecanoyl, n-C18:0) + ATP -> ADP + H+ + 1,2-dioctadecanoyl-sn-glycerol 3-phosphate  (cytosol)
   MetaNetX MNXR97098

39. CDP-diacylglycerol synthetase (n-C18:0), EC 2.7.7.41
   CTP + H+ + 1,2-dioctadecanoyl-sn-glycerol 3-phosphate -> CDP-1,2-dioctadecanoylglycerol + Diphosphate  (cytosol)
   Genes: k141_61_79
   MetaNetX MNXR97160

40. Phosphatidylglycerol synthase (n-C18:0), EC 2.7.8.5
   CDP-1,2-dioctadecanoylglycerol + Glycerol 3-phosphate -> CMP + H+ + Phosphatidylglycerophosphate (dioctadecanoyl, n-C18:0)  (cytosol)
   MetaNetX MNXR102595

41. Diacylglycerol kinase (n-C18:1)
   1,2-Diacyl-sn-glycerol (dioctadec-11-enoyl, n-C18:1) + ATP -> ADP + H+ + 1,2-dioctadec-11-enoyl-sn-glycerol 3-phosphate  (cytosol)
   MetaNetX MNXR97100

42. CDP-diacylglycerol synthetase (n-C18:1), EC 2.7.7.41
   CTP + H+ + 1,2-dioctadec-11-enoyl-sn-glycerol 3-phosphate -> CDP-1,2-dioctadec-11-enoylglycerol + Diphosphate  (cytosol)
   Genes: k141_61_79
   MetaNetX MNXR97161

43. Phosphatidylglycerol synthase (n-C18:1), EC 2.7.8.5
   CDP-1,2-dioctadec-11-enoylglycerol + Glycerol 3-phosphate -> CMP + H+ + Phosphatidylglycerophosphate (dioctadec-11-enoyl, n-C18:1)  (cytosol)
   MetaNetX MNXR102596

44. Lysophospholipase L2 (2-acylglycerophosphotidate, n-C14:1), EC 3.1.1.5
   2-tetradec-7-enoyl-sn-glycerol 3-phosphate + H2O -> Glycerol 3-phosphate + 2 H+ + Tetradecenoate (n-C14:1)  (cytosol)
   MetaNetX MNXR101164

45. Glycerol-3-phosphate acyltransferase (C12:0), EC 2.3.1.15
   Dodecanoyl-ACP (n-C12:0ACP) + Glycerol 3-phosphate -> 1-dodecanoyl-sn-glycerol 3-phosphate + Acyl carrier protein  (cytosol)
   Genes: k141_15_9 or k141_39_497
   MetaNetX MNXR99854

46. Glycerol-3-phosphate acyltransferase (C14:1), EC 2.3.1.15
   Glycerol 3-phosphate + Cis-tetradec-7-enoyl-[acyl-carrier protein] (n-C14:1) -> 1-tetradec-7-enoyl-sn-glycerol 3-phosphate + Acyl carrier protein  (cytosol)
   Genes: k141_15_9
   MetaNetX MNXR99856

47. Glycerol-3-phosphate acyltransferase (C16:1), EC 2.3.1.15
   Glycerol 3-phosphate + Cis-hexadec-9-enoyl-[acyl-carrier protein] (n-C16:1) -> 1-hexadec-9-enoyl-sn-glycerol 3-phosphate + Acyl carrier protein  (cytosol)
   Genes: k141_15_9 or k141_39_497 or k141_50_27
   MetaNetX MNXR99859

48. Glycerol 3 phosphate dehydrogenase  NAD, EC 1.1.1.8, 1.1.1.94
   Dihydroxyacetone phosphate + H+ + NADH <-> Glycerol 3-phosphate + NAD+  (cytosol)
   Genes: k141_4_220
   Rhea 11092, 11093; KEGG R00842; MetaNetX MNXR99876

49. Glycerol 3 phosphate dehydrogenase  menaquinone 7
   Glycerol 3-phosphate + Menaquinone 7 -> Dihydroxyacetone phosphate + Menaquinol 7  (cytosol)
   Genes: k141_61_10
   MetaNetX MNXR99879

50. 2-acyl-glycerophospho-ethanolamine acyltransferase (n-C14:1)
   2-Acyl-sn-glycero-3-phosphoethanolamine (n-C14:1) + ATP + Tetradecenoate (n-C14:1) -> AMP + Phosphatidylethanolamine (ditetradec-7-enoyl, n-C14:1) + Diphosphate  (cytosol)
   Genes: k141_35_32
   MetaNetX MNXR94759

51. 2-acyl-glycerophospho-glycerol acyltransferase (n-C14:1)
   2-Acyl-sn-glycero-3-phosphoglycerol (n-C14:1) + ATP + Tetradecenoate (n-C14:1) -> AMP + Phosphatidylglycerol (ditetradec-7-enoyl, n-C14:1) + Diphosphate  (cytosol)
   Genes: k141_35_32
   MetaNetX MNXR94773

52. Phosphatidylglycerol phosphate phosphatase (periplasm, n-C14:0), EC 3.1.3.27
   H2O + Phosphatidylglycerophosphate (didodecanoyl, n-C12:0) -> Phosphatidylglycerol (didodecanoyl, n-C12:0) + Phosphate  (periplasm)
   MetaNetX MNXR102560

53. Cardiolipin synthase (periplasmic, n-C12:0)
   2 Phosphatidylglycerol (didodecanoyl, n-C12:0) <-> Cardiolipin (tetradodecanoyl, n-C12:0) + Glycerol  (periplasm)
   Genes: k141_39_397 or k141_62_188
   MetaNetX MNXR96781

54. Cardiolipin hydrolase (periplasm, n-C12:0)
   Cardiolipin (tetradodecanoyl, n-C12:0) + H2O -> H+ + 1,2-didodecanoyl-sn-glycerol 3-phosphate + Phosphatidylglycerol (didodecanoyl, n-C12:0)  (periplasm)
   MetaNetX MNXR96774

55. Phospholipase A2 (phosphatidate, n-C12:0) (periplasm), EC 3.1.1.4
   H2O + 1,2-didodecanoyl-sn-glycerol 3-phosphate -> 1-dodecanoyl-sn-glycerol 3-phosphate + Dodecanoate (n-C12:0) + H+  (periplasm)
   MetaNetX MNXR102989

56. Lysophospholipase L1 (2-acylglycerophosphotidate, n-C12:0) (periplasm), EC 3.1.1.5
   1-dodecanoyl-sn-glycerol 3-phosphate + H2O -> Dodecanoate (n-C12:0) + Glycerol 3-phosphate + H+  (periplasm)
   MetaNetX MNXR101141

57. Phospholipase A1 (phosphatidylglycerol, n-C12:0) (periplasm)
   H2O + Phosphatidylglycerol (didodecanoyl, n-C12:0) -> 2-Acyl-sn-glycero-3-phosphoglycerol (n-C12:0) + Dodecanoate (n-C12:0) + H+  (periplasm)
   MetaNetX MNXR102981

58. Cardiolipin synthase (periplasmic, n-C14:0)
   2 Phosphatidylglycerol (ditetradecanoyl, n-C14:0) <-> Cardiolipin (tetratetradecanoyl, n-C14:0) + Glycerol  (periplasm)
   Genes: k141_39_397 or k141_62_188
   MetaNetX MNXR96782

59. Cardiolipin hydrolase (periplasm, n-C14:0)
   Cardiolipin (tetratetradecanoyl, n-C14:0) + H2O -> H+ + 1,2-ditetradecanoyl-sn-glycerol 3-phosphate + Phosphatidylglycerol (ditetradecanoyl, n-C14:0)  (periplasm)
   MetaNetX MNXR96775

60. Phosphatidate phosphatase (periplasmic, n-C14:0)
   H2O + 1,2-ditetradecanoyl-sn-glycerol 3-phosphate -> 1,2-Diacyl-sn-glycerol (ditetradecanoyl, n-C14:0) + Phosphate  (periplasm)
   MetaNetX MNXR102348

61. Cardiolipin synthase (periplasmic, n-C14:1)
   2 Phosphatidylglycerol (ditetradec-7-enoyl, n-C14:1) <-> Cardiolipin (tetratetradec-7-enoyl, n-C14:1) + Glycerol  (periplasm)
   Genes: k141_39_397 or k141_62_188
   MetaNetX MNXR96783

62. Cardiolipin hydrolase (periplasm, n-C14:1)
   Cardiolipin (tetratetradec-7-enoyl, n-C14:1) + H2O -> H+ + 1,2-ditetradec-7-enoyl-sn-glycerol 3-phosphate + Phosphatidylglycerol (ditetradec-7-enoyl, n-C14:1)  (periplasm)
   MetaNetX MNXR96776

63. Phospholipase A1 (phosphatidate, n-C14:1) (periplasm), EC 3.1.1.32
   H2O + 1,2-ditetradec-7-enoyl-sn-glycerol 3-phosphate -> 2-tetradec-7-enoyl-sn-glycerol 3-phosphate + Tetradecenoate (n-C14:1)  (periplasm)
   MetaNetX MNXR102969

64. Phospholipase A1 (phosphatidylglycerol, n-C14:1) (periplasm)
   H2O + Phosphatidylglycerol (ditetradec-7-enoyl, n-C14:1) -> 2-Acyl-sn-glycero-3-phosphoglycerol (n-C14:1) + H+ + Tetradecenoate (n-C14:1)  (periplasm)
   MetaNetX MNXR102983

65. Cardiolipin synthase (periplasmic, n-C16:0)
   2 Phosphatidylglycerol (dihexadecanoyl, n-C16:0) <-> Cardiolipin (tetrahexadecanoyl, n-C16:0) + Glycerol  (periplasm)
   Genes: k141_39_397 or k141_62_188
   MetaNetX MNXR96784

66. Cardiolipin hydrolase (periplasm, n-C16:0)
   Cardiolipin (tetrahexadecanoyl, n-C16:0) + H2O -> H+ + 1,2-dihexadecanoyl-sn-glycerol 3-phosphate + Phosphatidylglycerol (dihexadecanoyl, n-C16:0)  (periplasm)
   MetaNetX MNXR96777

67. Phosphatidate phosphatase (periplasmic, n-C16:0), EC 3.1.3.4
   H2O + 1,2-dihexadecanoyl-sn-glycerol 3-phosphate -> 1,2-Diacyl-sn-glycerol (dihexadecanoyl, n-C16:0) + Phosphate  (periplasm)
   MetaNetX MNXR102350

68. Phospholipase A1 (phosphatidylglycerol, n-C16:0) (periplasm)
   H2O + Phosphatidylglycerol (dihexadecanoyl, n-C16:0) -> 2-Acyl-sn-glycero-3-phosphoglycerol (n-C16:0) + H+ + Hexadecanoate (n-C16:0)  (periplasm)
   MetaNetX MNXR102984

69. Cardiolipin synthase (periplasmic, n-C16:1)
   2 Phosphatidylglycerol (dihexadec-9-enoyl, n-C16:1) <-> Cardiolipin (tetrahexadec-9-enoyl, n-C16:1) + Glycerol  (periplasm)
   Genes: k141_39_397 or k141_62_188
   MetaNetX MNXR96786

70. Cardiolipin hydrolase (periplasm, n-C16:1)
   Cardiolipin (tetrahexadec-9-enoyl, n-C16:1) + H2O -> H+ + 1,2-dihexadec-9-enoyl-sn-glycerol 3-phosphate + Phosphatidylglycerol (dihexadec-9-enoyl, n-C16:1)  (periplasm)
   MetaNetX MNXR96778

71. Phospholipase A2 (phosphatidate, n-C16:1) (periplasm)
   H2O + 1,2-dihexadec-9-enoyl-sn-glycerol 3-phosphate -> 1-hexadec-9-enoyl-sn-glycerol 3-phosphate + H+ + Hexadecenoate (n-C16:1)  (periplasm)
   MetaNetX MNXR102993

72. Lysophospholipase L1 (2-acylglycerophosphotidate, n-C16:1) (periplasm)
   1-hexadec-9-enoyl-sn-glycerol 3-phosphate + H2O -> Glycerol 3-phosphate + H+ + Hexadecenoate (n-C16:1)  (periplasm)
   MetaNetX MNXR101145

73. Phospholipase A1 (phosphatidylglycerol, n-C16:1) (periplasm)
   H2O + Phosphatidylglycerol (dihexadec-9-enoyl, n-C16:1) -> 2-Acyl-sn-glycero-3-phosphoglycerol (n-C16:1) + H+ + Hexadecenoate (n-C16:1)  (periplasm)
   MetaNetX MNXR102985

74. Cardiolipin synthase (periplasmic, n-C18:0)
   2 Phosphatidylglycerol (dioctadecanoyl, n-C18:0) <-> Cardiolipin (tetraoctadecanoyl, n-C18:0) + Glycerol  (periplasm)
   Genes: k141_39_397 or k141_62_188
   MetaNetX MNXR96787

75. Cardiolipin hydrolase (periplasm, n-C18:0)
   Cardiolipin (tetraoctadecanoyl, n-C18:0) + H2O -> H+ + 1,2-dioctadecanoyl-sn-glycerol 3-phosphate + Phosphatidylglycerol (dioctadecanoyl, n-C18:0)  (periplasm)
   MetaNetX MNXR96779

76. Phosphatidate phosphatase (periplasmic, n-C18:0)
   H2O + 1,2-dioctadecanoyl-sn-glycerol 3-phosphate -> 1,2-Diacyl-sn-glycerol (dioctadecanoyl, n-C18:0) + Phosphate  (periplasm)
   MetaNetX MNXR102354

77. Phospholipase A1 (phosphatidylglycerol, n-C18:0) (periplasm)
   H2O + Phosphatidylglycerol (dioctadecanoyl, n-C18:0) -> 2-Acyl-sn-glycero-3-phosphoglycerol (n-C18:0) + H+ + Octadecanoate (n-C18:0)  (periplasm)
   MetaNetX MNXR102986

78. Cardiolipin synthase (periplasmic, n-C18:1)
   2 Phosphatidylglycerol (dioctadec-11-enoyl, n-C18:1) <-> Cardiolipin (tetraoctadec-11-enoyl, n-C18:1) + Glycerol  (periplasm)
   Genes: k141_39_397 or k141_62_188
   MetaNetX MNXR96788

79. Cardiolipin hydrolase (periplasm, n-C18:1)
   Cardiolipin (tetraoctadec-11-enoyl, n-C18:1) + H2O -> H+ + 1,2-dioctadec-11-enoyl-sn-glycerol 3-phosphate + Phosphatidylglycerol (dioctadec-11-enoyl, n-C18:1)  (periplasm)
   MetaNetX MNXR96780

80. Phosphatidate phosphatase (periplasmic, n-C18:1)
   H2O + 1,2-dioctadec-11-enoyl-sn-glycerol 3-phosphate -> 1,2-Diacyl-sn-glycerol (dioctadec-11-enoyl, n-C18:1) + Phosphate  (periplasm)
   MetaNetX MNXR102356

81. Phospholipase A1 (phosphatidylglycerol, n-C18:1) (periplasm)
   H2O + Phosphatidylglycerol (dioctadec-11-enoyl, n-C18:1) -> 2-Acyl-sn-glycero-3-phosphoglycerol (n-C18:1) + H+ + Octadecenoate (n-C18:1)  (periplasm)
   MetaNetX MNXR102987

82. Phosphatidylglycerol phosphate phosphatase (periplasm, n-C14:0)
   H2O + Phosphatidylglycerophosphate (ditetradecanoyl, n-C14:0) -> Phosphatidylglycerol (ditetradecanoyl, n-C14:0) + Phosphate  (periplasm)
   MetaNetX MNXR102561

83. Phosphatidylglycerol phosphate phosphatase (periplasm, n-C14:1)
   H2O + Phosphatidylglycerophosphate (ditetradec-7-enoyl, n-C14:1) -> Phosphatidylglycerol (ditetradec-7-enoyl, n-C14:1) + Phosphate  (periplasm)
   MetaNetX MNXR102562

84. Phosphatidylglycerol phosphate phosphatase (periplasm, n-C16:0), EC 3.1.3.27
   H2O + Phosphatidylglycerophosphate (dihexadecanoyl, n-C16:0) -> Phosphatidylglycerol (dihexadecanoyl, n-C16:0) + Phosphate  (periplasm)
   MetaNetX MNXR102563

85. Phosphatidylglycerol phosphate phosphatase (periplasm, n-C16:1), EC 3.1.3.27
   H2O + Phosphatidylglycerophosphate (dihexadec-9-enoyl, n-C16:1) -> Phosphatidylglycerol (dihexadec-9-enoyl, n-C16:1) + Phosphate  (periplasm)
   MetaNetX MNXR102565

86. Phosphatidylglycerol phosphate phosphatase (periplasm, n-C18:0), EC 3.1.3.27
   H2O + Phosphatidylglycerophosphate (dioctadecanoyl, n-C18:0) -> Phosphatidylglycerol (dioctadecanoyl, n-C18:0) + Phosphate  (periplasm)
   MetaNetX MNXR102566

87. Phosphatidylglycerol phosphate phosphatase (periplasm, n-C18:1), EC 3.1.3.27
   H2O + Phosphatidylglycerophosphate (dioctadec-11-enoyl, n-C18:1) -> Phosphatidylglycerol (dioctadec-11-enoyl, n-C18:1) + Phosphate  (periplasm)
   MetaNetX MNXR102567

88. Phospholipase A1 (phosphatidylethanolamine, n-C12:0) (periplasm)
   H2O + Phosphatidylethanolamine (didodecanoyl, n-C12:0) -> 2-Acyl-sn-glycero-3-phosphoethanolamine (n-C12:0) + Dodecanoate (n-C12:0) + H+  (periplasm)
   MetaNetX MNXR102974

89. Phospholipase A1 (phosphatidylethanolamine, n-C14:0) (periplasm)
   H2O + Phosphatidylethanolamine (ditetradecanoyl, n-C14:0) -> 2-Acyl-sn-glycero-3-phosphoethanolamine (n-C14:0) + H+ + Tetradecanoate (n-C14:0)  (periplasm)
   MetaNetX MNXR102975

90. Phospholipase A1 (phosphatidylethanolamine, n-C14:1) (periplasm)
   H2O + Phosphatidylethanolamine (ditetradec-7-enoyl, n-C14:1) -> 2-Acyl-sn-glycero-3-phosphoethanolamine (n-C14:1) + H+ + Tetradecenoate (n-C14:1)  (periplasm)
   MetaNetX MNXR102976

91. Phospholipase A1 (phosphatidylethanolamine, n-C16:0) (periplasm), EC 3.1.1.32
   H2O + Phosphatidylethanolamine (dihexadecanoyl, n-C16:0) -> 2-Acyl-sn-glycero-3-phosphoethanolamine (n-C16:0) + H+ + Hexadecanoate (n-C16:0)  (periplasm)
   MetaNetX MNXR102977

92. Phospholipase A1 (phosphatidylethanolamine, n-C16:1) (periplasm)
   H2O + Phosphatidylethanolamine (dihexadec-9enoyl, n-C16:1) -> 2-Acyl-sn-glycero-3-phosphoethanolamine (n-C16:1) + H+ + Hexadecenoate (n-C16:1)  (periplasm)
   MetaNetX MNXR102978

93. Phospholipase A1 (phosphatidylethanolamine, n-C18:0) (periplasm), EC 3.1.1.32
   H2O + Phosphatidylethanolamine (dioctadecanoyl, n-C18:0) -> 2-Acyl-sn-glycero-3-phosphoethanolamine (n-C18:0) + H+ + Octadecanoate (n-C18:0)  (periplasm)
   MetaNetX MNXR102979

94. Phospholipase A1 (phosphatidylethanolamine, n-C18:1) (periplasm)
   H2O + Phosphatidylethanolamine (dioctadec-11-enoyl, n-C18:1) -> 2-Acyl-sn-glycero-3-phosphoethanolamine (n-C18:1) + H+ + Octadecenoate (n-C18:1)  (periplasm)
   MetaNetX MNXR102980

Genes: k141_44_33, k141_35_32, k141_39_497, k141_15_9, k141_26_92, k141_50_27, k141_39_397, k141_62_188, k141_50_12, k141_61_79, k141_4_220, k141_61_10

Subsystem: Glycerophospholipid metabolism